One subsystem of 72759.16 (emmamglass/PATHGENN), a genome-scale metabolic model of Staphylococcus aureus: 14 reactions and 11 genes.
The model file names no subsystems; reactions are grouped by the subsystem or pathway that their identifiers have in BiGG, VMH, KEGG or MetaCyc, so a group may be only a fragment of its pathway.
Gene identifiers with a prefix, such as sau:SA0162, appear to be sequence matches in KEGG and can belong to other species.

- 3-Oxo-2-methylpropanoate + H2O + NAD <-> Methylmalonate + NADH + 2 H+ in the cytosol. (S)-Methylmalonate semialdehyde:NAD+ oxidoreductase (EC 1.2.1.3), encoded by sau:SA0162 or sau:SA1924 or sau:SA1736.
- L-Valine + 2-Oxoglutarate <-> L-Glutamate + 3-Methyl-2-oxobutanoate in the cytosol. Valine Transaminase (EC 2.6.1.42, 2.6.1.6), encoded by sau:SA0512.
- L-Isoleucine + 2-Oxoglutarate <-> 3MOP + L-Glutamate in the cytosol. Isoleucine Transaminase (EC 2.6.1.42), encoded by sau:SA0512.
- L-Leucine + 2-Oxoglutarate <-> 4MOP + L-Glutamate in the cytosol. BRANCHED-CHAINAMINOTRANSFERLEU-RXN (EC 2.6.1.42, 2.6.1.6, 2.6.1.67), encoded by sau:SA0512.
- TPP + H+ + 4MOP <-> 3-Methyl-1-hydroxybutyl-TPP + CO2 in the cytosol. 3-methyl-2-oxobutanoate dehydrogenase, 4-Methyl-2-oxopentanoate transforming (EC 1.2.4.4), encoded by sau:SA1348 or sau:SA1347 or sta:STHERM_c19760.
- TPP + H+ + 3MOP <-> 2-Methyl-1-hydroxybutyl-TPP + CO2 in the cytosol. 3-methyl-2-oxobutanoate dehydrogenase, 3-Methyl-2-oxopentanoate transforming (EC 1.2.4.4), encoded by sau:SA1348 or sau:SA1347 or sta:STHERM_c19760.
- TPP + H+ + 3-Methyl-2-oxobutanoate <-> CO2 + 2-Methyl-1-hydroxypropyl-TPP in the cytosol. 3-methyl-2-oxobutanoate dehydrogenase (EC 1.2.4.4), encoded by sau:SA1348 or sau:SA1347 or sta:STHERM_c19760.
- 2-Methyl-1-hydroxypropyl-TPP + Lipoamide <-> TPP + S-(2-Methylpropionyl)-dihydrolipoamide in the cytosol. 3-methyl-2-oxobutanoate dehydrogenase, 2-Methyl-1-hydroxypropyl-ThPP transforming (EC 1.2.4.4), encoded by sau:SA1348 or sau:SA1347 or sta:STHERM_c19760.
- S-(2-Methylpropionyl)-dihydrolipoamide + CoA <-> Isobutyryl-CoA + Dihydrolipoamide in the cytosol. Dihydrolipoyllysine-Residue (2-Methylpropanoyl)Transferase, Isobutyryl-Coa Forming (EC 2.3.1.168), encoded by sau:SA1346.
- Methacrylyl-CoA + H2O <-> (S)-3-Hydroxyisobutyryl-CoA in the cytosol. (S)-3-Hydroxyisobutyryl-CoA hydro-lyase (EC 4.2.1.17), encoded by dex:HWD60_13890.
- Dimethylacryloyl-CoA + H2O <-> 3-Hydroxyisovaleryl-CoA in the cytosol. Enoyl-Coa Hydratase, 3-Hydroxyisovaleryl-Coa Forming (EC 4.2.1.17), encoded by dex:HWD60_13890.
- 2-methyl-3-hydroxy-butyryl-CoA <-> Tiglyl-CoA + H2O in the cytosol. Unsaturated Acyl-Coa Hydratase (EC 4.2.1.17), encoded by dex:HWD60_13890.
- 2-Methylacetoacetyl-CoA + CoA <-> Acetyl-CoA + Propionyl-CoA in the cytosol. Acetyl-Coa C-Acyltransferase (EC 2.3.1.16, 2.3.1.9), encoded by sau:SA0223.
- (2R)-3-hydroxy-2-methylpropanoate + NAD <-> (2S)-2-methyl-3-oxopropanoate + NADH + H+ in the cytosol. 3-Hydroxy-2-methylpropanoate:NAD+ oxidoreductase (EC 1.1.1.31, 1.1.1.35), encoded by rhj:HZY79_16025.

Subsystem: Valine, leucine and isoleucine degradation